Path2Models BMID000000140706: Fatty acid biosynthesis
Organism: Uncultured methanogenic archaeon RC-I
1 reaction and 1 gene.
The model assigns no subsystems; reactions are grouped by the KEGG pathway of their KEGG reaction, so a group may be only a fragment of its pathway. Arrows are two-way because the pipeline did not curate directions.

- diphosphate(3-) + AMP + palmitoyl-CoA <-> palmitate + CoA + ATP in the intracellular. Palmitate:CoA ligase (AMP-forming) (EC 6.2.1.12, 6.2.1.3), encoded by MetaCyc_GH5P_339_MONOMER.